Path2Models BMID000000142442: Carbon fixation in photosynthetic organisms
Organism: Bacillus anthracis str. H9401
18 reactions and 23 genes.
The model assigns no subsystems; reactions are grouped by the KEGG pathway of their KEGG reaction, so a group may be only a fragment of its pathway. Arrows are two-way because the pipeline did not curate directions.

1. D-fructose-1,6-bisphosphate D-glyceraldehyde-3-phosphate-lyase (glycerone-phosphate-forming), EC 4.1.2.13
   D-fructofuranose 1,6-bisphosphate(4-) ⇌ D-glyceraldehyde 3-phosphate + glycerone phosphate  (intracellular)
   Genes: H9401_2391 or H9401_5321
   KEGG R01068, R01070

2. D-glyceraldehyde-3-phosphate:NAD+ oxidoreductase (phosphorylating), EC 1.2.1.12, 1.2.1.13, 1.2.1.59
   H(+) + NADH(2-) + 3-phosphonato-D-glyceroyl phosphate(4-) ⇌ D-glyceraldehyde 3-phosphate + NAD(+) + phosphate  (intracellular)
   Genes: H9401_4606 or H9401_5119
   KEGG R01061

3. D-glyceraldehyde-3-phosphate aldose-ketose-isomerase, EC 5.3.1.1
   glycerone phosphate ⇌ D-glyceraldehyde 3-phosphate  (intracellular)
   Genes: H9401_5117
   KEGG R01015

4. Sedoheptulose-7-phosphate:D-glyceraldehyde-3-phosphate glycolaldehyde transferase, EC 2.2.1.1
   sedoheptulose 7-phosphate(2-) + D-glyceraldehyde 3-phosphate ⇌ D-xylulose 5-phosphate(2-) + D-ribose 5-phosphate  (intracellular)
   Genes: H9401_3265 or H9401_3562
   KEGG R01641

5. D-ribose-5-phosphate aldose-ketose-isomerase, EC 5.3.1.20, 5.3.1.6
   D-ribulose 5-phosphate(2-) ⇌ D-ribose 5-phosphate  (intracellular)
   Genes: H9401_2661 or H9401_5304
   KEGG R01056

6. D-Ribulose-5-phosphate 3-epimerase, EC 5.1.3.1
   D-xylulose 5-phosphate(2-) ⇌ D-ribulose 5-phosphate(2-)  (intracellular)
   Genes: H9401_3809
   KEGG R01529

7. D-Fructose 6-phosphate:D-glyceraldehyde-3-phosphate glycolaldehyde transferase, EC 2.2.1.1
   D-xylulose 5-phosphate(2-) + D-erythrose 4-phosphate(2-) ⇌ D-glyceraldehyde 3-phosphate + beta-D-fructofuranose 6-phosphate(2-)  (intracellular)
   Genes: H9401_3265 or H9401_3562
   KEGG R01067, R01830

8. D-glyceraldehyde-3-phosphate:NADP+ oxidoreductase (phosphorylating), EC 1.2.1.13, 1.2.1.59
   H(+) + 3-phosphonato-D-glyceroyl phosphate(4-) + NADPH ⇌ NADP(+) + D-glyceraldehyde 3-phosphate + phosphate  (intracellular)
   Genes: H9401_4606 or H9401_5119
   KEGG R01063

9. (S)-malate:NADP+ oxidoreductase, EC 1.1.1.299, 1.1.1.82
   H(+) + oxaloacetate + NADPH ⇌ NADP(+) + (S)-malate  (intracellular)
   Genes: H9401_4615
   KEGG R00343

10. (S)-malate:NAD+ oxidoreductase, EC 1.1.1.299, 1.1.1.37, 1.1.1.38
   H(+) + NADH(2-) + oxaloacetate ⇌ NAD(+) + (S)-malate  (intracellular)
   Genes: H9401_4615
   KEGG R00342

11. (S)-malate:NAD+ oxidoreductase (decarboxylating), EC 1.1.1.38, 1.1.1.39, 1.1.1.40, 4.1.1.3
   NAD(+) + (S)-malate ⇌ NADH(2-) + CO(2) + pyruvate  (intracellular)
   Genes: H9401_0550 or H9401_1701 or H9401_2999 or H9401_4626
   KEGG R00214

12. ATP:oxaloacetate carboxy-lyase (transphosphorylating;phosphoenolpyruvate-forming), EC 4.1.1.49
   CO(2) + ADP + phosphoenolpyruvate ⇌ ATP + oxaloacetate  (intracellular)
   Genes: H9401_4796
   KEGG R00341

13. L-Aspartate:2-oxoglutarate aminotransferase, EC 2.6.1.1
   oxaloacetate + L-glutamate ⇌ 2-oxoglutarate + L-aspartate(1-)  (intracellular)
   Genes: H9401_1475
   KEGG R00355

14. L-Alanine:2-oxoglutarate aminotransferase, EC 2.6.1.2
   pyruvate + L-glutamate ⇌ 2-oxoglutarate + L-alanine zwitterion  (intracellular)
   Genes: H9401_0564 or H9401_4649 or H9401_1475
   KEGG R00258

15. phosphate:oxaloacetate carboxy-lyase (adding phosphate;phosphoenolpyruvate-forming), EC 4.1.1.31
   H(+) + oxaloacetate + phosphate ⇌ CO(2) + H2O + phosphoenolpyruvate  (intracellular)
   Genes: H9401_4796
   KEGG R00345

16. D-Fructose-1,6-bisphosphate 1-phosphohydrolase, EC 3.1.3.11
   H2O + D-fructofuranose 1,6-bisphosphate(4-) ⇌ beta-D-fructofuranose 6-phosphate(2-) + phosphate  (intracellular)
   Genes: H9401_4960 or H9401_5319 or H9401_4622
   KEGG R00762, R04780

17. Sedoheptulose 1,7-bisphosphate D-glyceraldehyde-3-phosphate-lyase, EC 4.1.2.-, 4.1.2.13
   D-erythrose 4-phosphate(2-) + glycerone phosphate ⇌ sedoheptulose 1,7-bisphosphate(4-)  (intracellular)
   Genes: H9401_2391 or H9401_5321
   KEGG R01829

18. ATP:3-phospho-D-glycerate 1-phosphotransferase, EC 2.7.2.3
   3-phosphonato-D-glyceroyl phosphate(4-) + ADP ⇌ 3-phospho-D-glycerate + ATP  (intracellular)
   Genes: H9401_5118
   KEGG R01512